One subsystem of iMF217_v2 (mfondi/CDKL5_recombinant_production), a genome-scale metabolic model of an organism or community that the file does not name: 9 reactions and 11 genes.
The model file names no subsystems; reactions are grouped by the subsystem or pathway that their identifiers have in BiGG, VMH, KEGG or MetaCyc, so a group may be only a fragment of its pathway.

- L-2-Amino-6-oxopimelate -> H2O + H+ + tetrahydrodipicolinate in the cytosol. rxn03012 (EC 3.5.99.-), spontaneous (no gene). KEGG_RID:R04336
- H2O + Succinyl-CoA + tetrahydrodipicolinate <-> CoA + N-Succinyl-L-2-amino-6-oxopimelate in the cytosol. Succinyl-CoA:2,3,4,5-tetrahydropyridine-2,6-dicarboxylate (EC 2.3.1.117), encoded by PSHA_RS10075 or PSHA_RS00900. KEGG_RID:R04365
- 2-Oxoglutarate + N-Succinyl-L-2,6-diaminopimelate <-> L-Glutamate + N-Succinyl-L-2-amino-6-oxopimelate in the cytosol. N-Succinyl-L-2,6-diaminoheptanedioate:2-ocoglytarate (EC 2.6.1.17), encoded by PSHA_RS00975 or PSHA_RS16905. KEGG_RID:R04475
- NADP + tetrahydrodipicolinate <-> NADPH + H+ + Dihydrodipicolinate in the cytosol. 2,3,4,5-Tetrahydrodipicolinate:NADP+ oxidoreductase (EC 1.3.1.26), encoded by PSHA_RS06055. KEGG_RID:R04199
- H2O + N-Succinyl-L-2,6-diaminopimelate <-> Succinate + LL-2,6-Diaminopimelate in the cytosol. N-Succinyl-LL-2,6-diaminoheptanedioate amidohydrolase (EC 3.5.1.18), encoded by PSHA_RS06550. KEGG_RID:R02734
- LL-2,6-Diaminopimelate <-> meso-2,6-Diaminopimelate in the cytosol. LL-2,6-Diaminoheptanedioate 2-epimerase (EC 5.1.1.7), encoded by PSHA_RS00470. KEGG_RID:R02735
- ATP + meso-2,6-Diaminopimelate + UDP-N-acetylmuramoyl-L-alanyl-D-glutamate -> ADP + Phosphate + H+ + UDP-N-acetylmuramoyl-L-alanyl-D-gamma-glutamyl-meso-2-6-diaminopimelate in the cytosol. UDP-N-acetylmuramoyl-L-alanyl-D-glutamate:meso-2,6- (EC 6.3.2.13), encoded by PSHA_RS12355. KEGG_RID:R02788
- ATP + Ala-Ala + UDP-N-acetylmuramoyl-L-alanyl-D-gamma-glutamyl-meso-2-6-diaminopimelate -> ADP + Phosphate + H+ + UDP-N-acetylmuramoyl-L-alanyl-D-glutamyl-6-carboxy-L-lysyl-D-alanyl- D-alanine in the cytosol. UDP-N-acetylmuramoyl-L-alanyl-D-glutamyl-meso-2,6- (EC 6.3.2.10, 6.3.2.15), encoded by PSHA_RS12350. KEGG_RID:R04617
PROTEIN_CLASS:6.3.2.15
- H+ + meso-2,6-Diaminopimelate -> CO2 + L-Lysine in the cytosol. meso-2,6-Diaminoheptanedioate carboxy-lyase (EC 4.1.1.20), encoded by PSHA_RS00475 or PSHA_RS00895. KEGG_RID:R00451

Genes: PSHA_RS12355, PSHA_RS12350, PSHA_RS00475, PSHA_RS00895, PSHA_RS00470, PSHA_RS06550, PSHA_RS10075, PSHA_RS00900, PSHA_RS06055, PSHA_RS00975, PSHA_RS16905

Subsystem: Lysine biosynthesis